Transport, Outer Membrane in Alcaligenes faecalis ZD02
Subsystem of EMBL GEMs Alcaligenes faecalis ZD02, a genome-scale metabolic model of Alcaligenes faecalis ZD02. It holds 28 reactions and 13 genes.
The model file names no subsystems; reactions are grouped by the subsystem or pathway that their identifiers have in BiGG, VMH, KEGG or MetaCyc, so a group may be only a fragment of its pathway.

1. 4-hydroxybenzaldehyde transport via diffusion (extracellular to periplasm) (4HBALDtex)
   4-Hydroxybenzaldehyde [extracellular space] <=> 4-Hydroxybenzaldehyde [periplasm]
   Genes: WP_042480472.1 or UZ73_RS13605

2. 4-Hydroxybenzoate transport (extracellular) (4HBZtex)
   4-Hydroxybenzoate [extracellular space] <=> 4-Hydroxybenzoate [periplasm]
   Genes: WP_042480472.1 or UZ73_RS13605

3. Arsenate transporter (extracellular to periplasm) (ASO4tex)
   Arsenate [extracellular space] <=> Arsenate [periplasm]
   Genes: WP_042480472.1 or UZ73_RS13605

4. Benzaldehyde transport via diffusion (Extra-organism to periplasm) (BZALtex)
   Benzaldehyde [periplasm] <=> Benzaldehyde [extracellular space]
   Genes: WP_042480472.1 or UZ73_RS13605

5. Benzoate transport via diffusion (extracellular to periplasm) (BZtex)
   Benzoate [extracellular space] <=> Benzoate [periplasm]
   Genes: WP_042480472.1 or UZ73_RS13605

6. CHOLS LPAREN ex RPAREN (CHOLS_ex)
   Choline sulfate [extracellular space] <=> Choline sulfate [periplasm]
   Genes: cysM

7. Cromate transport via diffusion (extracellular to periplasm) (CRO4tex)
   Chromate [extracellular space] <=> Chromate [periplasm]
   Genes: WP_042480472.1 or UZ73_RS13605

8. Fatty acid (dodecanoate) transport via facilitated irreversible diffusion (extracellular to periplasm) (DDCAtexi)
   Dodecanoate (n-C12:0) [extracellular space] => Dodecanoate (n-C12:0) [periplasm]
   Genes: UZ73_RS11100

9. Fe-enterobactin transport via ton system (extracellular) (FEENTERtonex)
   Fe-enterobactin [extracellular space] + H+ [periplasm] => H+ [cytosol] + Fe-enterobactin [periplasm]
   Genes: (tolR and tolQ and WP_045931779.1 and UZ73_RS01475) or (tolQ and UZ73_RS01465 and WP_045931779.1 and UZ73_RS01475)

10. Ferrioxamine E fe transport via diffusion extracellular to periplasm (FEROXEFEtex)
   Ferrioxamine-E-fe [extracellular space] <=> Ferrioxamine-E-fe [periplasm]

11. Guanine transport via diffusion (extracellular to periplasm) (GUAtex)
   Guanine [extracellular space] <=> Guanine [periplasm]
   Genes: WP_042480472.1 or UZ73_RS13605

12. Hexadecanoate transport via facilitated irreversible diffusion (extracellular to periplasm) (HDCAtexi)
   Hexadecanoate (n-C16:0) [extracellular space] => Hexadecanoate (n-C16:0) [periplasm]
   Genes: UZ73_RS11100

13. Hexadecenoate transport via facilitated irreversible diffusion (extracellular to periplasm) (HDCEAtexi)
   Hexadecenoate (n-C16:1) [extracellular space] => Hexadecenoate (n-C16:1) [periplasm]
   Genes: UZ73_RS11100

14. 4-hydroxyphenylacetate transport via diffusion (extracellular to periplasm) (HPAtex)
   4-Hydroxyphenylacetate [extracellular space] <=> 4-Hydroxyphenylacetate [periplasm]

15. Isobutyrate transport via diffusion (extracellular to periplasm) (IBTtex)
   Isobutyrate [extracellular space] <=> Isobutyrate [periplasm]
   Genes: WP_042480472.1 or UZ73_RS13605

16. KDO(2)-lipid IV A transport via vector (periplasm to extracellular) (K2L4Atex)
   KDO(2)-lipid IV(A) [periplasm] => KDO(2)-lipid IV(A) [extracellular space]

17. L-cysteate transport via ABC system  (extracellular to periplasm) (LCYSTtex)
   L-Cysteate [extracellular space] <=> L-Cysteate [periplasm]
   Genes: WP_042480472.1 or UZ73_RS13605

18. Octadecanoate transport via facilitated irreversible diffusion (extracellular to periplasm) (OCDCAtexi)
   Octadecanoate (n-C18:0) [extracellular space] => Octadecanoate (n-C18:0) [periplasm]
   Genes: UZ73_RS11100

19. Octadecenoate (n-C18:1) transport via facilitated irreversible diffusion (extracellular to periplasm) (OCDCEAtexi)
   Octadecenoate (n-C18:1) [extracellular space] => Octadecenoate (n-C18:1) [periplasm]
   Genes: UZ73_RS11100

20. Oxalate:Formate antiporter (extracellular to periplasm) (OXFOtex)
   Oxalate [extracellular space] <=> Oxalate [periplasm]
   Genes: WP_042480472.1 or UZ73_RS13605

21. Salmochelin S4 Fe III transport via ton system extracellular (SALCHS4FEtonex)
   H+ [periplasm] + Salmochelin-S4-Fe-III [extracellular space] => H+ [cytosol] + Salmochelin-S4-Fe-III [periplasm]
   Genes: (tolQ and UZ73_RS01465 and UZ73_RS12490 and UZ73_RS01475) or (tolQ and UZ73_RS01465 and WP_045931779.1 and UZ73_RS01475)

22. Toluene  outer membrane porin transport (TOLtex)
   Toluene [extracellular space] <=> Toluene [periplasm]
   Genes: WP_042480472.1 or UZ73_RS13605

23. Tetradecanoate transport via facilitated irreversible diffusion (extracellular to periplasm) (TTDCAtexi)
   Tetradecanoate (n-C14:0) [extracellular space] => Tetradecanoate (n-C14:0) [periplasm]
   Genes: UZ73_RS11100

24. Tetradecenoate transport via facilitated irreversible diffusion (extracellular to periplasm) (TTDCEAtexi)
   Tetradecenoate (n-C14:1) [extracellular space] => Tetradecenoate (n-C14:1) [periplasm]
   Genes: UZ73_RS11100

25. Novobiocin transport via diffusion (extracellular to periplasm) (NOVBCNtex)
   Novobiocin [extracellular space] <=> Novobiocin [periplasm]
   Genes: none (spontaneous)

26. Novobiocin transport via TolC system (NOVBCNtpp)
   H+ [periplasm] + Novobiocin [periplasm] => H+ [cytosol] + Novobiocin [extracellular space]
   Genes: UZ73_RS00635 and UZ73_RS00630 and UZ73_RS13280

27. Rifampin transport via diffusion (extracellular to periplasm) (RFAMPtex)
   Rifampin [extracellular space] <=> Rifampin [periplasm]
   Genes: none (spontaneous)

28. Rifampin transport via TolC system (RFAMPtpp)
   H+ [periplasm] + Rifampin [periplasm] => H+ [cytosol] + Rifampin [extracellular space]
   Genes: UZ73_RS00635 and UZ73_RS00630 and UZ73_RS13280

Genes: WP_042480472.1, UZ73_RS13605, cysM, UZ73_RS11100, tolR, tolQ, WP_045931779.1, UZ73_RS01475, UZ73_RS01465, UZ73_RS00635, UZ73_RS00630, UZ73_RS13280, UZ73_RS12490